AGORA2 Lachnoclostridium nov ERR1022305: Glycerophospholipid metabolism (part 1 of 2)
Organism: Lachnoclostridium nov ERR1022305
157 reactions and 20 genes.
Reactions are grouped by the subsystem they have in other AGORA2 strains.

1. anteisoheptadecanoyl-UDP-glucosyltransferase (monoglucosyl)
   1,2-Dianteisoheptadecanoyl-sn-glycerol + UDPglucose <=> H+ + Monoglucosyl-1,2 dianteisoheptadecanoylglycerol + UDP  (cytoplasm)
   Genes: ERR1022305.contigs.RAST.CDS.659
   MetaNetX MNXR80529

2. anteisoheptadecanoyl-UDP-glucosyltransferase (diglucosyl)
   Monoglucosyl-1,2 dianteisoheptadecanoylglycerol + UDPglucose <=> Diglucosyl-1,2 dianteisoheptadecanoylglycerol + H+ + UDP  (cytoplasm)
   Genes: ERR1022305.contigs.RAST.CDS.659
   MetaNetX MNXR80520

3. 14-methyl-hexa-decanoyl-ACP[acyl-carrier-protein] transferase, EC 2.3.1.180
   14-methyl-hexa-decanoyl-ACP + CoA <=> acyl carrier protein + fa12coa,Anteiso-C17:0 CoA Anteisoheptadecanoyl-CoA  (cytoplasm)
   Genes: ERR1022305.contigs.RAST.CDS.1990
   MetaNetX MNXR53361

4. 2-methylbutanoyl-CoA[acyl-carrier-protein] transferase, EC 2.3.1.180
   2-methylbutanoyl-CoA(4-) + acyl carrier protein <=> 2-methylbutanoyl-ACP,2-methylbutyryl-ACP + CoA  (cytoplasm)
   Genes: ERR1022305.contigs.RAST.CDS.1990
   MetaNetX MNXR53357

5. 12-methyl-tetra-decanoyl-ACP[acyl-carrier-protein] transferase, EC 2.3.1.180
   12-methyl-tetra-decanoyl-ACP + CoA <=> acyl carrier protein + fa4coa,Anteiso-C15:0 CoA Anteisopentadecanoyl-CoA  (cytoplasm)
   Genes: ERR1022305.contigs.RAST.CDS.1990
   MetaNetX MNXR53360

6. 2-methylpropionyl-CoA[acyl-carrier-protein] transferase, EC 2.3.1.180
   acyl carrier protein + isobutyryl-CoA(4-) <=> 2-methylpropionyl-ACP,isobutyryl-ACP + CoA  (cytoplasm)
   Genes: ERR1022305.contigs.RAST.CDS.1990
   MetaNetX MNXR53359

7. 14-methyl-pentadecanoyl-ACP[acyl-carrier-protein] transferase, EC 2.3.1.180
   14-methyl-pentadecanoyl-ACP + CoA <=> acyl carrier protein + fa6coa,Iso-C16:0 CoA Isohexadecanoyl-CoA  (cytoplasm)
   Genes: ERR1022305.contigs.RAST.CDS.1990
   MetaNetX MNXR53365

8. 15-methyl-hexa-decanoyl-ACP[acyl-carrier-protein] transferase, EC 2.3.1.180
   15-methyl-hexa-decanoyl-ACP + CoA <=> acyl carrier protein + fa11coa, Iso-C17:0 CoA Isoheptadecanoyl-CoA  (cytoplasm)
   Genes: ERR1022305.contigs.RAST.CDS.1990
   MetaNetX MNXR53363

9. 13-methyl-tetra-decanoyl-ACP[acyl-carrier-protein] transferase, EC 2.3.1.180
   13-methyl-tetra-decanoyl-ACP + CoA <=> acyl carrier protein + fa3coa,Iso-C15:0 CoA Isopentadecanoyl-CoA  (cytoplasm)
   Genes: ERR1022305.contigs.RAST.CDS.1990
   MetaNetX MNXR53362

10. 12-methyl-tridecanoyl-ACP[acyl-carrier-protein] transferase, EC 2.3.1.180
   12-methyl-tridecanoyl-ACP + CoA <=> acyl carrier protein + fa1coa,Iso-C14:0 CoA Isotetradecanoyl-CoA  (cytoplasm)
   Genes: ERR1022305.contigs.RAST.CDS.1990
   MetaNetX MNXR53364

11. 3-methylbutanoyl-CoA[acyl-carrier-protein] transferase, EC 2.3.1.180
   acyl carrier protein + Isovaleryl-CoA <=> 3-methylbutanoyl-ACP,isovaleryl-ACP + CoA  (cytoplasm)
   Genes: ERR1022305.contigs.RAST.CDS.1990
   MetaNetX MNXR53358

12. hexadecanoyl-ACP[acyl-carrier-protein] transferase, EC 2.3.1.180
   CoA + Palmitoyl-ACP (n-C16:0ACP) <=> acyl carrier protein + Palmitoyl-CoA (n-C16:0CoA)  (cytoplasm)
   Genes: ERR1022305.contigs.RAST.CDS.1990
   MetaNetX MNXR78083

13. stearyl-ACP[acyl-carrier-protein] transferase, EC 2.3.1.180
   CoA + Octadecanoyl-ACP (n-C18:0ACP) <=> acyl carrier protein + Stearoyl-CoA (n-C18:0CoA)  (cytoplasm)
   Genes: ERR1022305.contigs.RAST.CDS.1990
   MetaNetX MNXR53368

14. tetradecanoyl-ACP[acyl-carrier-protein] transferase, EC 2.3.1.180
   CoA + Myristoyl-ACP (n-C14:0ACP) <=> acyl carrier protein + Tetradecanoyl-CoA (n-C14:0CoA)  (cytoplasm)
   Genes: ERR1022305.contigs.RAST.CDS.1990
   MetaNetX MNXR53366

15. myristoyl-1-acylglycerol-3-phosphate O-acyltransferase, EC 2.3.1.51
   1-tetradecanoyl-sn-glycerol 3-phosphate + Tetradecanoyl-CoA (n-C14:0CoA) => CoA + 1,2-ditetradecanoyl-sn-glycerol 3-phosphate  (cytoplasm)
   Genes: ERR1022305.contigs.RAST.CDS.1043 or ERR1022305.contigs.RAST.CDS.1121
   MetaNetX MNXR94333

16. CDP-diacylglycerol synthetase (n-C14:0), EC 2.7.7.41
   CTP + H+ + 1,2-ditetradecanoyl-sn-glycerol 3-phosphate => CDP-1,2-ditetradecanoylglycerol + Diphosphate  (cytoplasm)
   Genes: ERR1022305.contigs.RAST.CDS.353
   MetaNetX MNXR82152

17. Phosphatidylglycerol synthase (n-C14:0), EC 2.7.8.5
   CDP-1,2-ditetradecanoylglycerol + Glycerol 3-phosphate => CMP + H+ + Phosphatidylglycerophosphate (ditetradecanoyl, n-C14:0)  (cytoplasm)
   Genes: ERR1022305.contigs.RAST.CDS.2826
   MetaNetX MNXR69693

18. stearoyl-1-acylglycerol-3-phosphate O-acyltransferase, EC 2.3.1.51
   1-octadecanoyl-sn-glycerol 3-phosphate + Stearoyl-CoA (n-C18:0CoA) => CoA + 1,2-dioctadecanoyl-sn-glycerol 3-phosphate  (cytoplasm)
   Genes: ERR1022305.contigs.RAST.CDS.1043 or ERR1022305.contigs.RAST.CDS.1121
   MetaNetX MNXR94334

19. CDP-diacylglycerol synthetase (n-C18:0), EC 2.7.7.41
   CTP + H+ + 1,2-dioctadecanoyl-sn-glycerol 3-phosphate => CDP-1,2-dioctadecanoylglycerol + Diphosphate  (cytoplasm)
   Genes: ERR1022305.contigs.RAST.CDS.353
   MetaNetX MNXR82154

20. Phosphatidylglycerol synthase (n-C18:0), EC 2.7.8.5
   CDP-1,2-dioctadecanoylglycerol + Glycerol 3-phosphate => CMP + H+ + Phosphatidylglycerophosphate (dioctadecanoyl, n-C18:0)  (cytoplasm)
   Genes: ERR1022305.contigs.RAST.CDS.2826
   MetaNetX MNXR69698

21. phosphatidylglycerol phosphate phosphatase (n-C18:0), EC 3.1.3.27
   H2O + Phosphatidylglycerophosphate (dioctadecanoyl, n-C18:0) => Phosphatidylglycerol (dioctadecanoyl, n-C18:0) + phosphate  (cytoplasm)
   MetaNetX MNXR69686

22. stearoyl-cardiolipin synthase, EC 2.7.8.-
   2 Phosphatidylglycerol (dioctadecanoyl, n-C18:0) <=> cardiolipin (tetraoctadecanoyl, n-C18:0) + Glycerol  (cytoplasm)
   Genes: ERR1022305.contigs.RAST.CDS.286 or ERR1022305.contigs.RAST.CDS.2157
   MetaNetX MNXR80555

23. myristoyl-cardiolipin synthase, EC 2.7.8.-
   2 Phosphatidylglycerol (ditetradecanoyl, n-C14:0) <=> cardiolipin (tetratetradecanoyl, n-C14:0) + Glycerol  (cytoplasm)
   Genes: ERR1022305.contigs.RAST.CDS.286 or ERR1022305.contigs.RAST.CDS.2157
   MetaNetX MNXR94338

24. palmitoyl-cardiolipin synthase, EC 2.7.8.-
   2 Phosphatidylglycerol (dihexadecanoyl, n-C16:0) <=> cardiolipin (tetrahexadecanoyl, n-C16:0) + Glycerol  (cytoplasm)
   Genes: ERR1022305.contigs.RAST.CDS.2157 or ERR1022305.contigs.RAST.CDS.286
   MetaNetX MNXR80553

25. anteisopentadecanoyl-cardiolipin synthase, EC 2.7.8.-
   2 Phosphatidylglycerol (12-methyl-tetradecanoyl, anteiso-C15) <=> cardiolipin (12-methyl-tetradecanoyl, anteiso-C15) + Glycerol  (cytoplasm)
   Genes: ERR1022305.contigs.RAST.CDS.2157 or ERR1022305.contigs.RAST.CDS.286
   MetaNetX MNXR80560

26. anteisoheptadecanoyl-cardiolipin synthase, EC 2.7.8.-
   2 Phosphatidylglycerol (14-methyl-hexadecanoyl, anteiso-C17) <=> cardiolipin (14-methyl-hexadecanoyl, anteiso-C17) + Glycerol  (cytoplasm)
   Genes: ERR1022305.contigs.RAST.CDS.2157 or ERR1022305.contigs.RAST.CDS.286
   MetaNetX MNXR80557

27. isotetradecanoyl-cardiolipin synthase, EC 2.7.8.-
   2 Phosphatidylglycerol (12-methyltridecanoyl, iso-C14) <=> cardiolipin (12-methyl-tridecanoyl, iso-C14) + Glycerol  (cytoplasm)
   Genes: ERR1022305.contigs.RAST.CDS.286 or ERR1022305.contigs.RAST.CDS.2157
   MetaNetX MNXR80558

28. isopentadecanoyl-cardiolipin synthase, EC 2.7.8.-
   2 Phosphatidylglycerol (13-methyltetradecanoyl, iso-C15) <=> cardiolipin (13-methyl-tetradecanoyl, iso-C15) + Glycerol  (cytoplasm)
   Genes: ERR1022305.contigs.RAST.CDS.2157 or ERR1022305.contigs.RAST.CDS.286
   MetaNetX MNXR80559

29. isohexadecanoyl-cardiolipin synthase, EC 2.7.8.-
   2 Phosphatidylglycerol (14-methylpentadecanoyl, iso-C16) <=> cardiolipin (14-methyl-pentadecanoyl, iso-C16) + Glycerol  (cytoplasm)
   Genes: ERR1022305.contigs.RAST.CDS.2157 or ERR1022305.contigs.RAST.CDS.286
   MetaNetX MNXR80561

30. isoheptadecanoyl-cardiolipin synthase, EC 2.7.8.-
   2 Phosphatidylglycerol (15-methyl-hexadecanoyl, iso-C17) <=> cardiolipin (15-methyl-hexadecanoyl, iso-C17) + Glycerol  (cytoplasm)
   Genes: ERR1022305.contigs.RAST.CDS.2157 or ERR1022305.contigs.RAST.CDS.286
   MetaNetX MNXR80556

31. Glycerol dehydrogenase, EC 1.1.1.6
   Glycerol + NAD+ => glycerone + H+ + NADH  (cytoplasm)
   Genes: ERR1022305.contigs.RAST.CDS.482
   MetaNetX MNXR69172

32. dihydroxyacetone kinase, EC 2.7.1.29
   ATP + glycerone => ADP + Dihydroxyacetone phosphate + H+  (cytoplasm)
   Genes: ERR1022305.contigs.RAST.CDS.618 or ERR1022305.contigs.RAST.CDS.619
   MetaNetX MNXR1537

33. Glycerol-3-Phosphate Dehydrogenase (NAD), EC 1.1.1.94
   Glycerol 3-phosphate + NAD+ <=> Dihydroxyacetone phosphate + H+ + NADH  (cytoplasm)
   Genes: ERR1022305.contigs.RAST.CDS.2846
   MetaNetX MNXR2438

34. Glycerol Kinase, EC 2.7.1.30
   ATP + Glycerol => ADP + Glycerol 3-phosphate + H+  (cytoplasm)
   Genes: ERR1022305.contigs.RAST.CDS.704
   Rhea 21647; KEGG R00847; MetaNetX MNXR100348

35. glycerol-3-phosphate acyltransferase (C12:0), EC 2.3.1.15
   Dodecanoyl-ACP (n-C12:0ACP) + Glycerol 3-phosphate => 1-acyl-sn-glycerol 3-phosphate(2-) + acyl carrier protein  (cytoplasm)
   Genes: (ERR1022305.contigs.RAST.CDS.2847 or ERR1022305.contigs.RAST.CDS.660) and ERR1022305.contigs.RAST.CDS.1574
   MetaNetX MNXR55513

36. 1-tetradecanoyl-sn-glycerol 3-phosphate O-acyltransferase (n-C12:0), EC 2.3.1.51
   1-acyl-sn-glycerol 3-phosphate(2-) + Dodecanoyl-ACP (n-C12:0ACP) => acyl carrier protein + 1,2-didodecanoyl-sn-glycerol 3-phosphate  (cytoplasm)
   Genes: ERR1022305.contigs.RAST.CDS.1043 or ERR1022305.contigs.RAST.CDS.1121
   MetaNetX MNXR68311

37. CDP-diacylglycerol synthetase (n-C12:0), EC 2.7.7.41
   CTP + H+ + 1,2-didodecanoyl-sn-glycerol 3-phosphate => CDP-1,2-didodecanoylglycerol + Diphosphate  (cytoplasm)
   Genes: ERR1022305.contigs.RAST.CDS.353
   MetaNetX MNXR68647

38. Phosphatidylglycerol synthase (n-C12:0), EC 2.7.8.5
   CDP-1,2-didodecanoylglycerol + Glycerol 3-phosphate => CMP + H+ + Phosphatidylglycerophosphate (didodecanoyl, n-C12:0)  (cytoplasm)
   Genes: ERR1022305.contigs.RAST.CDS.2826
   MetaNetX MNXR69692

39. Lysophospholipase L1 (2-acylglycerophosphotidate, n-C12:0), EC 3.1.1.5
   1-acyl-sn-glycerol 3-phosphate(2-) + H2O => laurate + Glycerol 3-phosphate + H+  (cytoplasm)
   Genes: ERR1022305.contigs.RAST.CDS.528
   MetaNetX MNXR3269

40. glycerol-3-phosphate acyltransferase (C14:0), EC 2.3.1.15
   Glycerol 3-phosphate + Myristoyl-ACP (n-C14:0ACP) => 1-tetradecanoyl-sn-glycerol 3-phosphate + acyl carrier protein  (cytoplasm)
   Genes: ERR1022305.contigs.RAST.CDS.1574 and (ERR1022305.contigs.RAST.CDS.660 or ERR1022305.contigs.RAST.CDS.2847)
   MetaNetX MNXR69065

41. 1-tetradecanoyl-sn-glycerol 3-phosphate O-acyltransferase (n-C14:0), EC 2.3.1.51
   1-tetradecanoyl-sn-glycerol 3-phosphate + Myristoyl-ACP (n-C14:0ACP) => acyl carrier protein + 1,2-ditetradecanoyl-sn-glycerol 3-phosphate  (cytoplasm)
   Genes: ERR1022305.contigs.RAST.CDS.1043 or ERR1022305.contigs.RAST.CDS.1121
   MetaNetX MNXR81582

42. Lysophospholipase L1 (2-acylglycerophosphotidate, n-C14:0), EC 3.1.1.5
   1-tetradecanoyl-sn-glycerol 3-phosphate + H2O => Glycerol 3-phosphate + H+ + tetradecanoate (n-C14:0)  (cytoplasm)
   Genes: ERR1022305.contigs.RAST.CDS.528
   MetaNetX MNXR3270

43. glycerol-3-phosphate acyltransferase (C14:1), EC 2.3.1.15
   Glycerol 3-phosphate + cis-tetradec-7-enoyl-[acyl-carrier protein] (n-C14:1) => 1-tetradec-7-enoyl-sn-glycerol 3-phosphate + acyl carrier protein  (cytoplasm)
   Genes: ERR1022305.contigs.RAST.CDS.1574 and (ERR1022305.contigs.RAST.CDS.2847 or ERR1022305.contigs.RAST.CDS.660)
   MetaNetX MNXR69066

44. 1-tetradec-7-enoyl-sn-glycerol 3-phosphate O-acyltransferase (n-C14:1), EC 2.3.1.51
   1-tetradec-7-enoyl-sn-glycerol 3-phosphate + cis-tetradec-7-enoyl-[acyl-carrier protein] (n-C14:1) => acyl carrier protein + 1,2-ditetradec-7-enoyl-sn-glycerol 3-phosphate  (cytoplasm)
   Genes: ERR1022305.contigs.RAST.CDS.1121 or ERR1022305.contigs.RAST.CDS.1043
   MetaNetX MNXR68313

45. CDP-diacylglycerol synthetase (n-C14:1), EC 2.7.7.41
   CTP + H+ + 1,2-ditetradec-7-enoyl-sn-glycerol 3-phosphate => CDP-1,2-ditetradec-7-enoylglycerol + Diphosphate  (cytoplasm)
   Genes: ERR1022305.contigs.RAST.CDS.353
   MetaNetX MNXR68649

46. Phosphatidylglycerol synthase (n-C14:1), EC 2.7.8.5
   CDP-1,2-ditetradec-7-enoylglycerol + Glycerol 3-phosphate => CMP + H+ + Phosphatidylglycerophosphate (ditetradec-7-enoyl, n-C14:1)  (cytoplasm)
   Genes: ERR1022305.contigs.RAST.CDS.2826
   MetaNetX MNXR69694

47. Lysophospholipase L1 (2-acylglycerophosphotidate, n-C14:1), EC 3.1.1.5
   1-tetradec-7-enoyl-sn-glycerol 3-phosphate + H2O => Glycerol 3-phosphate + H+ + tetradecenoate (n-C14:1)  (cytoplasm)
   Genes: ERR1022305.contigs.RAST.CDS.528
   MetaNetX MNXR69333

48. glycerol-3-phosphate acyltransferase (C16:0), EC 2.3.1.15
   Glycerol 3-phosphate + Palmitoyl-ACP (n-C16:0ACP) => 1-hexadecanoyl-sn-glycerol 3-phosphate + acyl carrier protein  (cytoplasm)
   Genes: ERR1022305.contigs.RAST.CDS.1574 and (ERR1022305.contigs.RAST.CDS.2847 or ERR1022305.contigs.RAST.CDS.660)
   MetaNetX MNXR69067

49. palmitoyl-1-acylglycerol-3-phosphate O-acyltransferase, EC 2.3.1.51
   1-hexadecanoyl-sn-glycerol 3-phosphate + Palmitoyl-CoA (n-C16:0CoA) => CoA + 1,2-dihexadecanoyl-sn-glycerol 3-phosphate  (cytoplasm)
   Genes: ERR1022305.contigs.RAST.CDS.1121 or ERR1022305.contigs.RAST.CDS.1043
   MetaNetX MNXR94332

50. CDP-diacylglycerol synthetase (n-C16:0), EC 2.7.7.41
   CTP + H+ + 1,2-dihexadecanoyl-sn-glycerol 3-phosphate => CDP-1,2-dihexadecanoylglycerol + Diphosphate  (cytoplasm)
   Genes: ERR1022305.contigs.RAST.CDS.353
   MetaNetX MNXR82153

51. Phosphatidylglycerol synthase (n-C16:0), EC 2.7.8.5
   CDP-1,2-dihexadecanoylglycerol + Glycerol 3-phosphate => CMP + H+ + Phosphatidylglycerophosphate (dihexadecanoyl, n-C16:0)  (cytoplasm)
   Genes: ERR1022305.contigs.RAST.CDS.2826
   MetaNetX MNXR69695

52. 1-hexadecanoyl-sn-glycerol 3-phosphate O-acyltransferase (n-C16:0), EC 2.3.1.51
   1-hexadecanoyl-sn-glycerol 3-phosphate + Palmitoyl-ACP (n-C16:0ACP) => acyl carrier protein + 1,2-dihexadecanoyl-sn-glycerol 3-phosphate  (cytoplasm)
   Genes: ERR1022305.contigs.RAST.CDS.1121 or ERR1022305.contigs.RAST.CDS.1043
   MetaNetX MNXR81583

53. Lysophospholipase L1 (2-acylglycerophosphotidate, n-C16:0), EC 3.1.1.5
   1-hexadecanoyl-sn-glycerol 3-phosphate + H2O => Glycerol 3-phosphate + H+ + Hexadecanoate (n-C16:0)  (cytoplasm)
   Genes: ERR1022305.contigs.RAST.CDS.528
   MetaNetX MNXR69334

54. glycerol-3-phosphate acyltransferase (C16:1), EC 2.3.1.15
   Glycerol 3-phosphate + cis-hexadec-9-enoyl-[acyl-carrier protein] (n-C16:1) => 1-hexadec-9-enoyl-sn-glycerol 3-phosphate + acyl carrier protein  (cytoplasm)
   Genes: (ERR1022305.contigs.RAST.CDS.2847 or ERR1022305.contigs.RAST.CDS.660) and ERR1022305.contigs.RAST.CDS.1574
   MetaNetX MNXR82925

55. 1-hexadec-7-enoyl-sn-glycerol 3-phosphate O-acyltransferase (n-C16:1), EC 2.3.1.51
   1-hexadec-9-enoyl-sn-glycerol 3-phosphate + cis-hexadec-9-enoyl-[acyl-carrier protein] (n-C16:1) => acyl carrier protein + 1,2-dihexadec-9-enoyl-sn-glycerol 3-phosphate  (cytoplasm)
   Genes: ERR1022305.contigs.RAST.CDS.1121 or ERR1022305.contigs.RAST.CDS.1043
   MetaNetX MNXR81585

56. CDP-diacylglycerol synthetase (n-C16:1), EC 2.7.7.41
   CTP + H+ + 1,2-dihexadec-9-enoyl-sn-glycerol 3-phosphate => CDP-1,2-dihexadec-9-enoylglycerol + Diphosphate  (cytoplasm)
   Genes: ERR1022305.contigs.RAST.CDS.353
   MetaNetX MNXR68652

57. Phosphatidylglycerol synthase (n-C16:1), EC 2.7.8.5
   CDP-1,2-dihexadec-9-enoylglycerol + Glycerol 3-phosphate => CMP + H+ + Phosphatidylglycerophosphate (dihexadec-9-enoyl, n-C16:1)  (cytoplasm)
   Genes: ERR1022305.contigs.RAST.CDS.2826
   MetaNetX MNXR69697

58. Lysophospholipase L1 (2-acylglycerophosphotidate, n-C16:1), EC 3.1.1.5
   1-hexadec-9-enoyl-sn-glycerol 3-phosphate + H2O => Glycerol 3-phosphate + H+ + Hexadecenoate (n-C16:1)  (cytoplasm)
   Genes: ERR1022305.contigs.RAST.CDS.528
   MetaNetX MNXR80380

59. glycerol-3-phosphate acyltransferase (C18:0), EC 2.3.1.15
   Glycerol 3-phosphate + Octadecanoyl-ACP (n-C18:0ACP) => 1-octadecanoyl-sn-glycerol 3-phosphate + acyl carrier protein  (cytoplasm)
   Genes: (ERR1022305.contigs.RAST.CDS.2847 or ERR1022305.contigs.RAST.CDS.660) and ERR1022305.contigs.RAST.CDS.1574
   MetaNetX MNXR82926

60. 1-octadecanoyl-sn-glycerol 3-phosphate O-acyltransferase (n-C18:0), EC 2.3.1.51
   1-octadecanoyl-sn-glycerol 3-phosphate + Octadecanoyl-ACP (n-C18:0ACP) => acyl carrier protein + 1,2-dioctadecanoyl-sn-glycerol 3-phosphate  (cytoplasm)
   Genes: ERR1022305.contigs.RAST.CDS.1121 or ERR1022305.contigs.RAST.CDS.1043
   MetaNetX MNXR81586

61. Lysophospholipase L1 (2-acylglycerophosphotidate, n-C18:0), EC 3.1.1.5
   1-octadecanoyl-sn-glycerol 3-phosphate + H2O => Glycerol 3-phosphate + H+ + octadecanoate (n-C18:0)  (cytoplasm)
   Genes: ERR1022305.contigs.RAST.CDS.528
   MetaNetX MNXR69336

62. glycerol-3-phosphate acyltransferase (C18:1), EC 2.3.1.15
   Glycerol 3-phosphate + cis-octadec-11-enoyl-[acyl-carrier protein] (n-C18:1) => 1-octadec-11-enoyl-sn-glycerol 3-phosphate + acyl carrier protein  (cytoplasm)
   Genes: ERR1022305.contigs.RAST.CDS.1574 and (ERR1022305.contigs.RAST.CDS.2847 or ERR1022305.contigs.RAST.CDS.660)
   MetaNetX MNXR82928

63. 1-octadec-7-enoyl-sn-glycerol 3-phosphate O-acyltransferase (n-C18:1), EC 2.3.1.51
   1-octadec-11-enoyl-sn-glycerol 3-phosphate + cis-octadec-11-enoyl-[acyl-carrier protein] (n-C18:1) => acyl carrier protein + 1,2-dioctadec-11-enoyl-sn-glycerol 3-phosphate  (cytoplasm)
   Genes: ERR1022305.contigs.RAST.CDS.1121 or ERR1022305.contigs.RAST.CDS.1043
   MetaNetX MNXR81588

64. CDP-diacylglycerol synthetase (n-C18:1), EC 2.7.7.41
   CTP + H+ + 1,2-dioctadec-11-enoyl-sn-glycerol 3-phosphate => CDP-1,2-dioctadec-11-enoylglycerol + Diphosphate  (cytoplasm)
   Genes: ERR1022305.contigs.RAST.CDS.353
   MetaNetX MNXR68654

65. Phosphatidylglycerol synthase (n-C18:1), EC 2.7.8.5
   CDP-1,2-dioctadec-11-enoylglycerol + Glycerol 3-phosphate => CMP + H+ + Phosphatidylglycerophosphate (dioctadec-11-enoyl, n-C18:1)  (cytoplasm)
   Genes: ERR1022305.contigs.RAST.CDS.2826
   MetaNetX MNXR69699

66. Lysophospholipase L1 (2-acylglycerophosphotidate, n-C18:1), EC 3.1.1.5
   1-octadec-11-enoyl-sn-glycerol 3-phosphate + H2O => Glycerol 3-phosphate + H+ + octadecenoate (n-C18:1)  (cytoplasm)
   Genes: ERR1022305.contigs.RAST.CDS.528
   MetaNetX MNXR69337

67. anteisopentadecanoyl-glycerol-3-phosphate O-acyltransferase, EC 2.3.1.15
   fa4coa,Anteiso-C15:0 CoA Anteisopentadecanoyl-CoA + Glycerol 3-phosphate + H+ => 1-anteisopentadecanoyl-sn-glycerol 3-phosphate (12-methyl-tetradecanoyl, anteiso-C15) + CoA  (cytoplasm)
   Genes: (ERR1022305.contigs.RAST.CDS.660 or ERR1022305.contigs.RAST.CDS.2847) and ERR1022305.contigs.RAST.CDS.1574
   MetaNetX MNXR28666

68. anteisopentadecanoyl-1-acylglycerol-3-phosphate O-acyltransferase, EC 2.3.1.51
   1-anteisopentadecanoyl-sn-glycerol 3-phosphate (12-methyl-tetradecanoyl, anteiso-C15) + fa4coa,Anteiso-C15:0 CoA Anteisopentadecanoyl-CoA => CoA + H+ + 1,2-dianteisopentadecanoyl-sn-glycerol 3-phosphate (12-methyl-tetradecanoyl, anteiso-C15)  (cytoplasm)
   Genes: ERR1022305.contigs.RAST.CDS.1043 or ERR1022305.contigs.RAST.CDS.1121
   MetaNetX MNXR28675

69. anteisopentadecanoyl-phosphatidate cytidylyltransferase, EC 2.7.7.41
   CTP + H+ + 1,2-dianteisopentadecanoyl-sn-glycerol 3-phosphate (12-methyl-tetradecanoyl, anteiso-C15) => CDP-1,2-dianteisopentadecanoylglycerol (12-methyl-tetradecanoyl, anteiso-C15) + Diphosphate  (cytoplasm)
   Genes: ERR1022305.contigs.RAST.CDS.353
   MetaNetX MNXR80505

70. anteisopentadecanoyl-CDPdiacylglycerolsn-glycerol-3-phosphate 3-phosphatidyltransferase, EC 2.7.8.5
   CDP-1,2-dianteisopentadecanoylglycerol (12-methyl-tetradecanoyl, anteiso-C15) + Glycerol 3-phosphate => CMP + H+ + Phosphatidylglycerophosphate (12-methyl-tetradecanoyl, anteiso-C15)  (cytoplasm)
   Genes: ERR1022305.contigs.RAST.CDS.2826
   MetaNetX MNXR28720

71. anteisoheptadecanoyl-glycerol-3-phosphate O-acyltransferase, EC 2.3.1.15
   fa12coa,Anteiso-C17:0 CoA Anteisoheptadecanoyl-CoA + Glycerol 3-phosphate => 1-anteisoheptadecanoyl-sn-glycerol 3-phosphate (14-methyl-hexadecanoyl, anteiso-C17) + CoA  (cytoplasm)
   Genes: (ERR1022305.contigs.RAST.CDS.2847 or ERR1022305.contigs.RAST.CDS.660) and ERR1022305.contigs.RAST.CDS.1574
   MetaNetX MNXR28663

72. anteisoheptadecanoyl-1-acylglycerol-3-phosphate O-acyltransferase, EC 2.3.1.51
   1-anteisoheptadecanoyl-sn-glycerol 3-phosphate (14-methyl-hexadecanoyl, anteiso-C17) + fa12coa,Anteiso-C17:0 CoA Anteisoheptadecanoyl-CoA => CoA + 1,2-dianteisoheptadecanoyl-sn-glycerol 3-phosphate (14-methyl-hexadecanoyl, anteiso-C17)  (cytoplasm)
   Genes: ERR1022305.contigs.RAST.CDS.1121 or ERR1022305.contigs.RAST.CDS.1043
   MetaNetX MNXR28671

73. anteisoheptadecanoyl-phosphatidate cytidylyltransferase, EC 2.7.7.41
   CTP + H+ + 1,2-dianteisoheptadecanoyl-sn-glycerol 3-phosphate (14-methyl-hexadecanoyl, anteiso-C17) => CDP-1,2-dianteisoheptadecanoylglycerol (14-methyl-hexadecanoyl, anteiso-C17) + Diphosphate  (cytoplasm)
   Genes: ERR1022305.contigs.RAST.CDS.353
   MetaNetX MNXR80502

74. anteisoheptadecanoyl-CDPdiacylglycerolsn-glycerol-3-phosphate 3-phosphatidyltransferase, EC 2.7.8.5
   CDP-1,2-dianteisoheptadecanoylglycerol (14-methyl-hexadecanoyl, anteiso-C17) + Glycerol 3-phosphate => CMP + H+ + Phosphatidylglycerophosphate (14-methyl-hexadecanoyl, anteiso-C17)  (cytoplasm)
   Genes: ERR1022305.contigs.RAST.CDS.2826
   MetaNetX MNXR28717

75. anteisoheptadecanoyl-Phosphatidylglycerophosphate phosphohydrolase, EC 3.1.3.27
   H2O + Phosphatidylglycerophosphate (14-methyl-hexadecanoyl, anteiso-C17) => Phosphatidylglycerol (14-methyl-hexadecanoyl, anteiso-C17) + phosphate  (cytoplasm)
   MetaNetX MNXR28723

76. anteisoheptadecanoyl-CDPdiacylglycerol-serine O-phosphatidyltransferase, EC 2.7.8.8
   CDP-1,2-dianteisoheptadecanoylglycerol (14-methyl-hexadecanoyl, anteiso-C17) + L-serine => CMP + H+ + Phosphatidylserine (14-methyl-hexadecanoyl, anteiso-C17)  (cytoplasm)
   MetaNetX MNXR28684

77. anteisoheptadecanoyl-phosphatidylserine decarboxylase, EC 4.1.1.65
   H+ + Phosphatidylserine (14-methyl-hexadecanoyl, anteiso-C17) => CO2 + Phosphatidylethanolamine (14-methyl-hexadecanoyl, anteiso-C17)  (cytoplasm)
   MetaNetX MNXR28690

78. isotetradecanoyl-glycerol-3-phosphate O-acyltransferase, EC 2.3.1.15
   Glycerol 3-phosphate + H+ + fa1coa,Iso-C14:0 CoA Isotetradecanoyl-CoA => 1-isotetradecanoyl-sn-glycerol 3-phosphate (12-methyl-tridecanoyl, iso-C14) + CoA  (cytoplasm)
   Genes: ERR1022305.contigs.RAST.CDS.1574 and (ERR1022305.contigs.RAST.CDS.660 or ERR1022305.contigs.RAST.CDS.2847)
   MetaNetX MNXR28664